Folate biosynthesis in Streptococcus sp. HSISS2
Subsystem of 1316411.3 (emmamglass/PATHGENN), a genome-scale metabolic model of Streptococcus sp. HSISS2. It holds 14 reactions and 11 genes.
The model file names no subsystems; reactions are grouped by the subsystem or pathway that their identifiers have in BiGG, VMH, KEGG or MetaCyc, so a group may be only a fragment of its pathway.
Gene identifiers with a prefix, such as ssr:SALIVB_0881, appear to be sequence matches in KEGG and can belong to other species.

1. 7-carboxy-7-carbaguanine:ammonia ligase (ADP-forming) (rxn16824_c), EC 6.3.4.20
   2-amino-4-oxo-4,7-dihydro-3H-pyrrolo[2,3-d]pyrimidine-5-carboxylate + ATP + NH3 → 7-Cyano-7-deazaguanine + H2O + ADP + Phosphate + H+  (cytosol)
   Genes: ssr:SALIVB_0881

2. Aminodeoxychorismate Synthase (rxn20499_c), EC 2.6.1.85
   L-Glutamine + Chorismate ⇌ ADC + L-Glutamate  (cytosol)
   Genes: ssah:HSISS4_01106

3. 7,8-dihydrofolate synthetase (rxn19488_c), EC 6.3.2.12, 6.3.2.17
   Dihydropteroate + ATP + L-Glutamate → Dihydrofolate + ADP + Phosphate + H+  (cytosol)
   Genes: ssah:HSISS4_00326 or sthe:T303_08550

4. Aminodeoxychorismate Lyase (rxn19071_c), EC 4.1.3.38
   ADC → ABEE + Pyruvate + H+  (cytosol)
   Genes: ssah:HSISS4_01106

5. (2-amino-4-hydroxy-7,8-dihydropteridin-6-yl)methyl-diphosphate:4-aminobenzoate 2-amino-4-hydroxydihydropteridine-6-methenyltransferase (rxn30380_c), EC 2.5.1.15
   ABEE + 2-Amino-4-hydroxy-6-hydroxymethyl-7-8-dihydropteridinediphosphate → PPi + Dihydropteroate  (cytosol)
   Genes: stj:SALIVA_1590

6. 2-Amino-4-hydroxy-6-hydroxymethyl-7,8-dihydropteridine:4- (rxn30369_c), EC 2.5.1.15
   ABEE + 6-hydroxymethyl dihydropterin ⇌ H2O + Dihydropteroate  (cytosol)
   Genes: stj:SALIVA_1590

7. Dihydroneopterin Aldolase (rxn30368_c), EC 4.1.2.25
   Dihydroneopterin ⇌ Glycolaldehyde + 6-hydroxymethyl dihydropterin  (cytosol)
   Genes: stj:SALIVA_1588

8. 2-amino-4-hydroxy-6-hydroxymethyldihydropteridine diphosphokinase (rxn30396_c), EC 2.7.6.3
   ATP + 6-hydroxymethyl dihydropterin ⇌ 2-Amino-4-hydroxy-6-hydroxymethyl-7-8-dihydropteridinediphosphate + AMP + 2 H+  (cytosol)
   Genes: stc:str1540 or strs:SSAL8618_07815

9. Gtp 8,9-Hydrolase (rxn00302_c), EC 3.5.4.16
   H2O + GTP → Formamidopyrimidine nucleoside triphosphate + H+  (cytosol)
   Genes: ssr:SALIVB_1634 or fva:FV113G1_34140

10. Formamidopyrimidine Nucleoside Triphosphate Amidohydrolase (rxn03419_c), EC 3.5.4.16
   H2O + Formamidopyrimidine nucleoside triphosphate ⇌ 2,5-Diaminopyrimidine nucleoside triphosphate + Formate + H+  (cytosol)
   Genes: ssr:SALIVB_1634 or fva:FV113G1_34140

11. 2,5-Diaminopyrimidine Nucleoside Triphosphate Mutase (rxn03421_c), EC 3.5.4.16
   2,5-Diaminopyrimidine nucleoside triphosphate ⇌ 2,5-Diamino-6-(5'-triphosphoryl-3',4'-trihydroxy-2'-oxopentyl)- amino-4-oxopyrimidine  (cytosol)
   Genes: ssr:SALIVB_1634 or fva:FV113G1_34140

12. 2-Amino-4-Hydroxy-6-(Erythro-1,2,3-Trihydroxypropyl) Dihydropteridine Triphosphate Hydrolase (rxn03174_c), EC 3.5.4.16
   2,5-Diamino-6-(5'-triphosphoryl-3',4'-trihydroxy-2'-oxopentyl)- amino-4-oxopyrimidine → H2O + 7,8-Dihydroneopterin 3'-triphosphate  (cytosol)
   Genes: ssr:SALIVB_1634 or fva:FV113G1_34140

13. 2-Amino-4-Hydroxy-6-(Erythro-1,2,3-Trihydroxypropyl) Dihydropteridine Triphosphate Lyase (rxn02986_c), EC 4.2.3.12
   7,8-Dihydroneopterin 3'-triphosphate ⇌ Triphosphate + 6-Pyruvoyltetrahydropterin  (cytosol)
   Genes: strs:SSAL8618_05990

14. 7,8-Dihydroneopterin 3'-Triphosphate Acetaldehyde-Lyase (6-Carboxy-5,6,7,8-Tetrahydropterin And Triphosphate-Forming) (rxn16806_c), EC 4.1.2.50
   H2O + 7,8-Dihydroneopterin 3'-triphosphate ⇌ 2-amino-4-oxo-3,4,5,6,7,8-hexahydropteridine-6-carboxylate + H+ + Acetaldehyde + Triphosphate  (cytosol)
   Genes: strs:SSAL8618_05990

Genes: ssah:HSISS4_00326, sthe:T303_08550, ssr:SALIVB_0881, strs:SSAL8618_05990, ssah:HSISS4_01106, stj:SALIVA_1588, ssr:SALIVB_1634, fva:FV113G1_34140, stc:str1540, strs:SSAL8618_07815, stj:SALIVA_1590